Xylan Metabolism in an organism or community that the file does not name
Subsystem of SRR9275264.asm1 (Gibbons-Lab/2021_microbiome_course_data), a genome-scale metabolic model of an organism or community that the file does not name. It holds 4 reactions and 2 genes.
The model file names no subsystems; reactions are grouped by the subsystem or pathway that their identifiers have in BiGG, VMH, KEGG or MetaCyc, so a group may be only a fragment of its pathway.

- H2O + Xylan (4 backbone units, 1 glcur side chain) ⇌ D-Glucuronate + Xylotetraose in the cytosol. Alpha-glucuronidase, de-branching xylan, no gene assigned.
- 3 H2O + Xylotetraose ⇌ 4 D-Xylose in the cytosol. Exo-xylosidase, encoded by k141_7_23 or k141_7_34.
- 2 H2O + Xylotriose ⇌ 3 D-Xylose in the cytosol. Exo-xylosidase, encoded by k141_7_23 or k141_7_34.
- H2O + Xylobiose ⇌ 2 D-Xylose in the cytosol. Exo-xylosidase, encoded by k141_7_23 or k141_7_34.

Genes: k141_7_23, k141_7_34